Limonene and pinene degradation in Fusobacterium polymorphum
Subsystem of 76857.9 (emmamglass/Bacterial_Pathogens_GENRE_Database), a genome-scale metabolic model of Fusobacterium polymorphum. It holds 6 reactions and 3 genes.
The model file names no subsystems; reactions are grouped by the subsystem or pathway that their identifiers have in BiGG, VMH, KEGG or MetaCyc, so a group may be only a fragment of its pathway.
Identifiers like fhw:RN87_05310 are KEGG genes, often of other species, which seem to stand in for this genome's matching genes.

1. Perillyl-alcohol:NAD+ oxidoreductase (rxn02772_c), EC 1.1.1.144
   Perillyl alcohol + NAD ⇌ Perillaldehyde + NADH + H+  (cytosol)
   Genes: ag:AAC25032

2. Aldehyde:NAD+ oxidoreductase (rxn04234_c), EC 1.2.1.3
   Perillaldehyde + H2O + NAD ⇌ Perillic acid + NADH + 2 H+  (cytosol)
   Genes: fhw:RN87_05310

3. limonene,NADPH:oxygen oxidoreductase (rxn16230_c), EC 1.14.13.107
   (+)-Limonene + NADPH + O2 + H+ → Limonene oxide + H2O + NADP  (cytosol)
   Genes: sphm:G432_04655

4. (S)-limonene,NADH:oxygen oxidoreductase (rxn16222_c), EC 1.14.13.107
   NADH + O2 + H+ + Limonene → (4S)-Limonene-1,2-epoxide + H2O + NAD  (cytosol)
   Genes: sphm:G432_04655

5. Limonene 1,2-Monooxygenase (rxn04264_c), EC 1.14.13.107
   NADH + O2 + H+ + (+)-Limonene → H2O + NAD + Limonene oxide  (cytosol)
   Genes: sphm:G432_04655

6. (S)-limonene,NADPH:oxygen oxidoreductase (rxn16226_c), EC 1.14.13.107
   NADPH + O2 + H+ + Limonene → H2O + NADP + (4S)-Limonene-1,2-epoxide  (cytosol)
   Genes: sphm:G432_04655